Phosphonate and phosphinate metabolism - Burkholderia mallei 6
KEGG pathway bmae00440
Organism: Burkholderia mallei 6 (Prokaryotes > Bacteria > Betaproteobacteria > Burkholderia)
Derived from the reference map by orthology, which does not show that the pathway is active here.
Class: Metabolism > Metabolism of other amino acids

## Reactions
Phosphonoacetaldehyde => Phosphonoacetate. Phosphonoacetaldehyde + NAD+ + H2O <=> Phosphonoacetate + NADH + H+ (R04251, EC 1.2.1.-). Catalysed by phosphonoacetaldehyde dehydrogenase: phnY (DM78_3992).
Phosphonoacetate => Acetate. Phosphonoacetate + H2O <=> Acetate + Orthophosphate (R00318, EC 3.11.1.2). Catalysed by phosphonoacetate hydrolase: phnA (DM78_3993).
Methylphosphonate => alpha-D-Ribose 1-methylphosphonate 5-triphosphate. ATP + Methylphosphonate <=> alpha-D-Ribose 1-methylphosphonate 5-triphosphate + Adenine (R10185, EC 2.7.8.37). Catalysed by alpha-D-ribose 1-methylphosphonate 5-triphosphate synthase subunit PhnL: phnL (DM78_584); alpha-D-ribose 1-methylphosphonate 5-triphosphate synthase subunit PhnI: DM78_581; alpha-D-ribose 1-methylphosphonate 5-triphosphate synthase subunit PhnH: phnH (DM78_580); alpha-D-ribose 1-methylphosphonate 5-triphosphate synthase subunit PhnG: phnG (DM78_579).
alpha-D-Ribose 1-methylphosphonate 5-triphosphate => alpha-D-Ribose 1-methylphosphonate 5-phosphate. alpha-D-Ribose 1-methylphosphonate 5-triphosphate + H2O <=> alpha-D-Ribose 1-methylphosphonate 5-phosphate + Diphosphate (R10186, EC 3.6.1.63). Catalysed by alpha-D-ribose 1-methylphosphonate 5-triphosphate diphosphatase: phnM (DM78_585).
alpha-D-Ribose 1-methylphosphonate 5-phosphate => Methane + alpha-D-Ribose 1,2-cyclic phosphate 5-phosphate. alpha-D-Ribose 1-methylphosphonate 5-phosphate + S-Adenosyl-L-methionine + Reduced acceptor <=> alpha-D-Ribose 1,2-cyclic phosphate 5-phosphate + Methane + L-Methionine + 5'-Deoxyadenosine + Acceptor (R10204, EC 4.7.1.1). Catalysed by alpha-D-ribose 1-methylphosphonate 5-phosphate C-P lyase: phnJ (DM78_582).
2-Aminoethylphosphonate => Phosphonoacetaldehyde. 2-Aminoethylphosphonate + Pyruvate <=> Phosphonoacetaldehyde + L-Alanine (R04152, EC 2.6.1.37). Catalysed by 2-aminoethylphosphonate-pyruvate transaminase: phnW (DM78_3998).
